Pathway: 2-Oxocarboxylic acid metabolism - Shewanella baltica BA175
KEGG pathway sbb01210
Organism: Shewanella baltica BA175 (Prokaryotes > Bacteria > other Gammaproteobacteria > Shewanella)
Derived from the reference map by orthology, which does not show that the pathway is active here.
Class: Pathway map

2-Oxocarboxylic acids, also called 2-oxo acids and alpha-keto acids, are the most elementary set of metabolites that includes pyruvate (2-oxopropanoate), 2-oxobutanoate, oxaloacetate (2-oxosuccinate) and 2-oxoglutarate. This diagram illustrates the architecture of chain extension and modification reaction modules for 2-oxocarboxylic acids. The chain extension module RM001 is a tricarboxylic pathway where acetyl-CoA derived carbon is used to extend the chain length by one. The chain modification modules RM002 (including RM032) and RM033, together with a reductive amination step (RC00006 or RC00036), generate basic and branched-chain amino acids, respectively. The modification module RM030 is used in the biosynthesis of glucosinolates, a class of plant secondary metabolites, for conversion to oxime followed by addition of thio-glucose moiety. Furthermore, the chain extension from 2-oxoadipate to 2-oxosuberate is followed by coenzyme B biosynthesis in methonogenic archaea.

Valine/isoleucine biosynthesis, pyruvate => valine / 2-oxobutanoate => isoleucine (module M00019, complete in this genome):
1. Pyruvate => (S)-2-Acetolactate. (S)-2-Acetolactate + CO2 <=> 2 Pyruvate (R00226, EC 2.2.1.6). Catalysed by acetolactate synthase I/II/III large subunit: Sbal175_0377, Sbal175_1997; acetolactate synthase I/III small subunit: Sbal175_1996; acetolactate synthase II small subunit: Sbal175_0378.
2. (S)-2-Acetolactate <=> 3-Hydroxy-3-methyl-2-oxobutanoic acid (R05071, EC 1.1.1.86). Catalysed by ketol-acid reductoisomerase: Sbal175_0376.
3. 3-Hydroxy-3-methyl-2-oxobutanoic acid => (R)-2,3-Dihydroxy-3-methylbutanoate. (R)-2,3-Dihydroxy-3-methylbutanoate + NADP+ <=> 3-Hydroxy-3-methyl-2-oxobutanoic acid + NADPH + H+ (R04440, EC 1.1.1.86). Catalysed by ketol-acid reductoisomerase: Sbal175_0376.
Alternative to steps 2-3: (S)-2-Acetolactate => (R)-2,3-Dihydroxy-3-methylbutanoate. (R)-2,3-Dihydroxy-3-methylbutanoate + NADP+ <=> (S)-2-Acetolactate + NADPH + H+ (R04439, EC 1.1.1.86). Catalysed by ketol-acid reductoisomerase: Sbal175_0376.
4. (R)-2,3-Dihydroxy-3-methylbutanoate => 3-Methyl-2-oxobutanoic acid. (R)-2,3-Dihydroxy-3-methylbutanoate <=> 3-Methyl-2-oxobutanoic acid + H2O (R04441, EC 4.2.1.9). Catalysed by dihydroxy-acid dehydratase: Sbal175_0379.
5. 3-Methyl-2-oxobutanoic acid <=> L-Valine. L-Valine + 2-Oxoglutarate <=> 3-Methyl-2-oxobutanoic acid + L-Glutamate (R01214, EC 2.6.1.42). Catalysed by branched-chain amino acid aminotransferase: Sbal175_0358.
6. New starting compound: 2-Oxobutanoate => (S)-2-Aceto-2-hydroxybutanoate. Pyruvate + 2-Oxobutanoate <=> (S)-2-Aceto-2-hydroxybutanoate + CO2 (R08648, EC 2.2.1.6). Catalysed by acetolactate synthase I/II/III large subunit: Sbal175_0377, Sbal175_1997; acetolactate synthase I/III small subunit: Sbal175_1996; acetolactate synthase II small subunit: Sbal175_0378.
7. (S)-2-Aceto-2-hydroxybutanoate <=> (R)-3-Hydroxy-3-methyl-2-oxopentanoate (R05069, EC 1.1.1.86). Catalysed by ketol-acid reductoisomerase: Sbal175_0376.
8. (R)-3-Hydroxy-3-methyl-2-oxopentanoate => (R)-2,3-Dihydroxy-3-methylpentanoate. (R)-2,3-Dihydroxy-3-methylpentanoate + NADP+ <=> (R)-3-Hydroxy-3-methyl-2-oxopentanoate + NADPH + H+ (R05068, EC 1.1.1.86). Catalysed by ketol-acid reductoisomerase: Sbal175_0376.
9. (R)-2,3-Dihydroxy-3-methylpentanoate => (S)-3-Methyl-2-oxopentanoic acid. (R)-2,3-Dihydroxy-3-methylpentanoate <=> (S)-3-Methyl-2-oxopentanoic acid + H2O (R05070, EC 4.2.1.9). Catalysed by dihydroxy-acid dehydratase: Sbal175_0379.
10. (S)-3-Methyl-2-oxopentanoic acid <=> L-Isoleucine. L-Isoleucine + 2-Oxoglutarate <=> (S)-3-Methyl-2-oxopentanoic acid + L-Glutamate (R02199, EC 2.6.1.42). Catalysed by branched-chain amino acid aminotransferase: Sbal175_0358.

Citrate cycle, first carbon oxidation, oxaloacetate => 2-oxoglutarate (module M00010, complete in this genome):
1. Oxaloacetate + Acetyl-CoA => Citrate. Citrate + CoA <=> Acetyl-CoA + H2O + Oxaloacetate (R00351, EC 2.3.3.1, 2.3.3.5). Catalysed by citrate synthase: Sbal175_1858; 2-methylcitrate synthase: Sbal175_0363.
2. Citrate => Isocitrate. Citrate <=> cis-Aconitate + H2O (R01325, EC 4.2.1.3). Catalysed by aconitate hydratase 2 / 2-methylisocitrate dehydratase: Sbal175_0504. Then: Isocitrate <=> cis-Aconitate + H2O (R01900, EC 4.2.1.3). Catalysed by aconitate hydratase 2 / 2-methylisocitrate dehydratase: Sbal175_0504. Alternatively: Citrate <=> Isocitrate (R01324, EC 4.2.1.3). Catalysed by aconitate hydratase 2 / 2-methylisocitrate dehydratase: Sbal175_0504.
3. Isocitrate => 2-Oxoglutarate. Isocitrate + NADP+ <=> Oxalosuccinate + NADPH + H+ (R01899, EC 1.1.1.42). Catalysed by isocitrate dehydrogenase: Sbal175_1903. Then: Oxalosuccinate <=> 2-Oxoglutarate + CO2 (R00268, EC 1.1.1.42). Catalysed by isocitrate dehydrogenase: Sbal175_1903. Alternatively: Isocitrate + NADP+ <=> 2-Oxoglutarate + CO2 + NADPH + H+ (R00267, EC 1.1.1.42). Catalysed by isocitrate dehydrogenase: Sbal175_1903. Alternatively: Isocitrate + NAD+ <=> 2-Oxoglutarate + CO2 + NADH + H+ (R00709, EC 1.1.1.41). Catalysed by isocitrate dehydrogenase (NAD+): Sbal175_2969.

Leucine biosynthesis, 2-oxoisovalerate => 2-oxoisocaproate (module M00432, complete in this genome):
1. 3-Methyl-2-oxobutanoic acid + Acetyl-CoA => alpha-Isopropylmalate. alpha-Isopropylmalate + CoA <=> Acetyl-CoA + 3-Methyl-2-oxobutanoic acid + H2O (R01213, EC 2.3.3.13). Catalysed by 2-isopropylmalate synthase: Sbal175_3854.
2. alpha-Isopropylmalate => (2R,3S)-3-Isopropylmalate. alpha-Isopropylmalate <=> 2-Isopropylmaleate + H2O (R03968, EC 4.2.1.33). Catalysed by 3-isopropylmalate/(R)-2-methylmalate dehydratase large subunit: Sbal175_3852; 3-isopropylmalate/(R)-2-methylmalate dehydratase small subunit: Sbal175_3851. Then: (2R,3S)-3-Isopropylmalate <=> 2-Isopropylmaleate + H2O (R04001, EC 4.2.1.33). Catalysed by 3-isopropylmalate/(R)-2-methylmalate dehydratase large subunit: Sbal175_3852; 3-isopropylmalate/(R)-2-methylmalate dehydratase small subunit: Sbal175_3851.
3. (2R,3S)-3-Isopropylmalate => 4-Methyl-2-oxopentanoate. (2R,3S)-3-Isopropylmalate + NAD+ <=> (2S)-2-Isopropyl-3-oxosuccinate + NADH + H+ (R04426, EC 1.1.1.85). Catalysed by 3-isopropylmalate dehydrogenase: Sbal175_3853. Then: 4-Methyl-2-oxopentanoate + CO2 <=> (2S)-2-Isopropyl-3-oxosuccinate (R01652). Non-enzymatic.

Ornithine biosynthesis, glutamate => ornithine (module M00028, partly present):
1. L-Glutamate => N-Acetyl-L-glutamate. Acetyl-CoA + L-Glutamate <=> CoA + N-Acetyl-L-glutamate (R00259, EC 2.3.1.1). Catalysed by amino-acid N-acetyltransferase: Sbal175_3860.
2. N-Acetyl-L-glutamate => N-Acetyl-L-glutamate 5-phosphate. ATP + N-Acetyl-L-glutamate <=> ADP + N-Acetyl-L-glutamate 5-phosphate (R02649, EC 2.7.2.8). Catalysed by acetylglutamate kinase: Sbal175_0286.
3. N-Acetyl-L-glutamate 5-phosphate => N-Acetyl-L-glutamate 5-semialdehyde. N-Acetyl-L-glutamate 5-semialdehyde + Orthophosphate + NADP+ <=> N-Acetyl-L-glutamate 5-phosphate + NADPH + H+ (R03443, EC 1.2.1.38). Catalysed by N-acetyl-gamma-glutamyl-phosphate reductase: Sbal175_0285.
4. N-Acetyl-L-glutamate 5-semialdehyde => N-Acetylornithine. N-Acetylornithine + 2-Oxoglutarate <=> N-Acetyl-L-glutamate 5-semialdehyde + L-Glutamate (R02283, EC 2.6.1.11). Catalysed by acetylornithine/N-succinyldiaminopimelate aminotransferase: Sbal175_3675.
5. N-Acetylornithine => L-Ornithine. Reaction R00669 or R02282. No gene is listed for this step.

Isoleucine biosynthesis, pyruvate => 2-oxobutanoate (module M00535, partly present):
1. Pyruvate => (R)-2-Methylmalate. Reaction R07399. No gene is listed for this step.
2. (R)-2-Methylmalate => 2-Methylmaleate. (R)-2-Methylmalate <=> 2-Methylmaleate + H2O (R03896, EC 4.2.1.35). Catalysed by 3-isopropylmalate/(R)-2-methylmalate dehydratase large subunit: Sbal175_3852; 3-isopropylmalate/(R)-2-methylmalate dehydratase small subunit: Sbal175_3851.
3. 2-Methylmaleate => D-erythro-3-Methylmalate. 2-Methylmaleate + H2O <=> D-erythro-3-Methylmalate (R03898, EC 4.2.1.35). Catalysed by 3-isopropylmalate/(R)-2-methylmalate dehydratase large subunit: Sbal175_3852; 3-isopropylmalate/(R)-2-methylmalate dehydratase small subunit: Sbal175_3851.
4. D-erythro-3-Methylmalate => 2-Oxobutanoate. 2-Oxobutanoate + CO2 + NADH + H+ <=> D-erythro-3-Methylmalate + NAD+ (R00994, EC 1.1.1.85). Catalysed by 3-isopropylmalate dehydrogenase: Sbal175_3853.

Further reactions:
L-Aspartate => 4-Phospho-L-aspartate. ATP + L-Aspartate <=> ADP + 4-Phospho-L-aspartate (R00480, EC 2.7.2.4). Catalysed by aspartate kinase: Sbal175_1238, Sbal175_3638.
4-Phospho-L-aspartate => L-Aspartate 4-semialdehyde. L-Aspartate 4-semialdehyde + Orthophosphate + NADP+ <=> 4-Phospho-L-aspartate + NADPH + H+ (R02291, EC 1.2.1.11). Catalysed by aspartate-semialdehyde dehydrogenase: Sbal175_1609.
2-Oxoglutarate <=> L-Glutamate. L-Alanine + 2-Oxoglutarate <=> Pyruvate + L-Glutamate (R00258, EC 2.6.1.2). Catalysed by alanine-synthesizing transaminase: Sbal175_2283.
Links 2-Oxoglutarate + L-Phenylalanine and L-Glutamate + Phenylpyruvate. L-Phenylalanine + 2-Oxoglutarate <=> Phenylpyruvate + L-Glutamate (R00694, EC 2.6.1.1). Catalysed by aspartate aminotransferase: Sbal175_2125.
Links 2-Oxoglutarate + L-Tyrosine and L-Glutamate + 3-(4-Hydroxyphenyl)pyruvate. L-Tyrosine + 2-Oxoglutarate <=> 3-(4-Hydroxyphenyl)pyruvate + L-Glutamate (R00734, EC 2.6.1.1). Catalysed by aspartate aminotransferase: Sbal175_2125.
2-Oxoglutarate => Succinyl-CoA. 2-Oxoglutarate + CoA + NAD+ <=> Succinyl-CoA + CO2 + NADH + H+ (R08549, EC 1.2.1.105). Catalysed by 2-oxoglutarate dehydrogenase E1 component: Sbal175_1863; dihydrolipoyl dehydrogenase: Sbal175_0495; 2-oxoglutarate dehydrogenase E2 component (dihydrolipoamide succinyltransferase): Sbal175_1864.
2-Oxoadipate => Glutaryl-CoA. 2-Oxoadipate + CoA + NAD+ <=> Glutaryl-CoA + CO2 + NADH + H+ (R01933, EC 1.2.1.-). Catalysed by dihydrolipoyl dehydrogenase: Sbal175_0495; 2-oxoglutarate dehydrogenase E2 component (dihydrolipoamide succinyltransferase): Sbal175_1864.
Pyruvate => Acetyl-CoA. Pyruvate + CoA + NAD+ <=> Acetyl-CoA + CO2 + NADH + H+ (R00209, EC 1.2.1.104). Catalysed by pyruvate dehydrogenase E1 component: Sbal175_0493; dihydrolipoyl dehydrogenase: Sbal175_0495; pyruvate dehydrogenase E2 component (dihydrolipoyllysine-residue acetyltransferase): Sbal175_0494.
3-Methyl-2-oxobutanoic acid => 2-Methylpropanoyl-CoA. 3-Methyl-2-oxobutanoic acid + CoA + NAD+ <=> 2-Methylpropanoyl-CoA + CO2 + NADH + H+ (R01210, EC 1.2.1.25). Catalysed by 2-oxoisovalerate dehydrogenase E1 component subunit alpha: Sbal175_2270; 2-oxoisovalerate dehydrogenase E1 component subunit beta: Sbal175_2269; dihydrolipoyl dehydrogenase: Sbal175_0495; 2-oxoisovalerate dehydrogenase E2 component (dihydrolipoyl transacylase): Sbal175_2268.
2-Oxobutanoate <=> (S)-2-Aminobutanoate. (S)-2-Aminobutanoate + 2-Oxoglutarate <=> 2-Oxobutanoate + L-Glutamate (R10991, EC 2.6.1.42). Catalysed by branched-chain amino acid aminotransferase: Sbal175_0358.
(S)-3-Methyl-2-oxopentanoic acid => (S)-2-Methylbutanoyl-CoA. (S)-3-Methyl-2-oxopentanoic acid + CoA + NAD+ <=> (S)-2-Methylbutanoyl-CoA + CO2 + NADH + H+ (R03171, EC 1.2.1.25). Catalysed by 2-oxoisovalerate dehydrogenase E1 component subunit alpha: Sbal175_2270; 2-oxoisovalerate dehydrogenase E1 component subunit beta: Sbal175_2269; dihydrolipoyl dehydrogenase: Sbal175_0495; 2-oxoisovalerate dehydrogenase E2 component (dihydrolipoyl transacylase): Sbal175_2268.
Oxaloacetate <=> L-Aspartate. L-Aspartate + 2-Oxoglutarate <=> Oxaloacetate + L-Glutamate (R00355, EC 2.6.1.1). Catalysed by aspartate aminotransferase: Sbal175_2125.
alpha-Isopropylmalate => (2R,3S)-3-Isopropylmalate. (2R,3S)-3-Isopropylmalate <=> alpha-Isopropylmalate (R10170, EC 4.2.1.33). Catalysed by 3-isopropylmalate/(R)-2-methylmalate dehydratase large subunit: Sbal175_3852; 3-isopropylmalate/(R)-2-methylmalate dehydratase small subunit: Sbal175_3851.
(2R,3S)-3-Isopropylmalate => 4-Methyl-2-oxopentanoate. (2R,3S)-3-Isopropylmalate + NAD+ <=> 4-Methyl-2-oxopentanoate + CO2 + NADH + H+ (R10052, EC 1.1.1.85). Catalysed by 3-isopropylmalate dehydrogenase: Sbal175_3853.
4-Methyl-2-oxopentanoate <=> L-Leucine. L-Leucine + 2-Oxoglutarate <=> 4-Methyl-2-oxopentanoate + L-Glutamate (R01090, EC 2.6.1.42). Catalysed by branched-chain amino acid aminotransferase: Sbal175_0358.
4-Methyl-2-oxopentanoate => 3-Methylbutanoyl-CoA. 4-Methyl-2-oxopentanoate + CoA + NAD+ <=> 3-Methylbutanoyl-CoA + CO2 + NADH + H+ (R01651, EC 1.2.1.25). Catalysed by 2-oxoisovalerate dehydrogenase E1 component subunit alpha: Sbal175_2270; 2-oxoisovalerate dehydrogenase E1 component subunit beta: Sbal175_2269; dihydrolipoyl dehydrogenase: Sbal175_0495; 2-oxoisovalerate dehydrogenase E2 component (dihydrolipoyl transacylase): Sbal175_2268.
L-Alanine <=> Pyruvate. L-Alanine + Glyoxylate <=> Pyruvate + Glycine (R00369, EC 2.6.1.44). Catalysed by alanine-glyoxylate transaminase / serine-glyoxylate transaminase / serine-pyruvate transaminase: Sbal175_0381.
2-(2'-Methylthio)ethylmalic acid <=> 3-(2'-Methylthio)ethylmalic acid (R08620, EC 4.2.1.170). Catalysed by 3-isopropylmalate/(R)-2-methylmalate dehydratase large subunit: Sbal175_3852.
Links 2-Oxo-5-methylthiopentanoic acid and Homomethionine. 2-Oxo-5-methylthiopentanoic acid + L-Amino acid <=> Homomethionine + 2-Oxo acid (R08622, EC 2.6.1.-). Catalysed by branched-chain amino acid aminotransferase: Sbal175_0358.
2-(3'-Methylthio)propylmalic acid <=> 3-(3'-Methylthio)propylmalic acid (R08624, EC 4.2.1.170). Catalysed by 3-isopropylmalate/(R)-2-methylmalate dehydratase large subunit: Sbal175_3852.
Links 2-Oxo-6-methylthiohexanoic acid and Dihomomethionine. 2-Oxo-6-methylthiohexanoic acid + L-Amino acid <=> Dihomomethionine + 2-Oxo acid (R08626, EC 2.6.1.-). Catalysed by branched-chain amino acid aminotransferase: Sbal175_0358.
2-(4'-Methylthio)butylmalic acid <=> 3-(4'-Methylthio)butylmalic acid (R08628, EC 4.2.1.170). Catalysed by 3-isopropylmalate/(R)-2-methylmalate dehydratase large subunit: Sbal175_3852.
2-(5'-Methylthio)pentylmalic acid <=> 3-(5'-Methylthio)pentylmalic acid (R08634, EC 4.2.1.170). Catalysed by 3-isopropylmalate/(R)-2-methylmalate dehydratase large subunit: Sbal175_3852.
2-(6'-Methylthio)hexylmalic acid <=> 3-(6'-Methylthio)hexylmalic acid (R08641, EC 4.2.1.170). Catalysed by 3-isopropylmalate/(R)-2-methylmalate dehydratase large subunit: Sbal175_3852.
2-(7'-Methylthio)heptylmalic acid <=> 3-(7'-Methylthio)heptylmalic acid (R08645, EC 4.2.1.170). Catalysed by 3-isopropylmalate/(R)-2-methylmalate dehydratase large subunit: Sbal175_3852.

Modules complete in this genome:
Valine/isoleucine biosynthesis, pyruvate => valine / 2-oxobutanoate => isoleucine (M00019)
Citrate cycle, first carbon oxidation, oxaloacetate => 2-oxoglutarate (M00010)
Citrate cycle, second carbon oxidation, 2-oxoglutarate => oxaloacetate (M00011)
Leucine biosynthesis, 2-oxoisovalerate => 2-oxoisocaproate (M00432)
Pyruvate oxidation, pyruvate => acetyl-CoA (M00307)

Related pathways:
Citrate cycle (TCA cycle); Arginine biosynthesis; Alanine, aspartate and glutamate metabolism; Glycine, serine and threonine metabolism; Cysteine and methionine metabolism; Valine, leucine and isoleucine biosynthesis; Lysine biosynthesis; Lysine degradation; Pyruvate metabolism; Propanoate metabolism; Methane metabolism
